Cardiolipin Biosynthesis CL(22:5(7Z,10Z,13Z,16Z,19Z)/22:5(7Z,10Z,13Z,16Z,19Z)/22:5(7Z,10Z,13Z,16Z,19Z)/22:5(4Z,7Z,10Z,13Z,16Z)) (SMP0342353)

Organism: Mus musculus
Category: Metabolite Pathway / Metabolic

Summary
Cardiolipin (CL) is an important component of the inner mitochondrial membrane where it constitutes about 20% of the total lipid composition. It is essential for the optimal function of numerous enzymes that are involved in mitochondrial energy metabolism (Wikipedia). Cardiolipin biosynthesis occurs mainly in the mitochondria, but there also exists an alternative synthesis route for CDP-diacylglycerol that takes place in the endoplasmic reticulum. This second route may supplement this pathway. All membrane-localized enzymes are coloured dark green in the image. First, dihydroxyacetone phosphate (or glycerone phosphate) from glycolysis is used by the cytosolic enzyme glycerol-3-phosphate dehydrogenase [NAD(+)] to synthesize sn-glycerol 3-phosphate. Second, the mitochondrial outer membrane enzyme glycerol-3-phosphate acyltransferase esterifies an acyl-group to the sn-1 position of sn-glycerol 3-phosphate to form 1-acyl-sn-glycerol 3-phosphate (lysophosphatidic acid or LPA). Third, the enzyme 1-acyl-sn-glycerol-3-phosphate acyltransferase converts LPA into phosphatidic acid (PA or 1,2-diacyl-sn-glycerol 3-phosphate) by esterifying an acyl-group to the sn-2 position of the glycerol backbone. PA is then transferred to the inner mitochondrial membrane to continue cardiolipin synthesis. Fourth, magnesium-dependent phosphatidate cytidylyltransferase catalyzes the conversion of PA into CDP-diacylglycerol. Fifth, CDP-diacylglycerol--glycerol-3-phosphate 3-phosphatidyltransferase synthesizes phosphatidylglycerophosphate (PGP). Sixth, phosphatidylglycerophosphatase and protein-tyrosine phosphatase dephosphorylates PGP to form phosphatidylglycerol (PG). Last, cardiolipin synthase catalyzes the synthesis of cardiolipin by transferring a phosphatidyl group from a second CDP-diacylglycerol to PG. It requires a divalent metal cation cofactor.

References
PMID 3027100, PMID 3755721, PMID 3015943, PMID 1721057, PMID 16682971, PMID 16141072